Nitrogen metabolism in Xanthomonas campestris pv. campestris (strain ATCC 33913 / NCPPB 528 / LMG 568)
Subsystem of Path2Models BMID000000141960, a genome-scale metabolic model of Xanthomonas campestris pv. campestris (strain ATCC 33913 / NCPPB 528 / LMG 568). It holds 16 reactions and 28 genes.
The model assigns no subsystems; reactions are grouped by the KEGG pathway of their KEGG reaction, so a group may be only a fragment of its pathway. Arrows are two-way because the pipeline did not curate directions.

reaction | equation | compartment | EC | gene rule | PMID
MNXR32767_i: L-Glutamate:ammonia ligase (ADP-forming) | H(+) + L-glutamine zwitterion + ADP + phosphate <-> NH4(+) + ATP + L-glutamate | intracellular | 6.3.1.2 | XCC0185 or XCC2346 or XCC2348 or MetaCyc_GIXZ_185_MONOMER or MetaCyc_GIXZ_2344_MONOMER or MetaCyc_GIXZ_2346_MONOMER or MetaCyc_GIXZ_3597_MONOMER | -
MNXR31609_i: L-Glutamate:NADP+ oxidoreductase (transaminating) | H(+) + 2-oxoglutarate + L-glutamine zwitterion + NADPH <-> NADP(+) + 2 L-glutamate | intracellular | 1.4.1.13 | XCC0031 or XCC0032 or XCC2365 or XCC1388 or XCC1432 or MetaCyc_GIXZ_31_MONOMER or MetaCyc_GIXZ_32_MONOMER | -
MNXR31608_i: L-glutamate:NAD+ oxidoreductase (transaminating) | H(+) + NADH(2-) + 2-oxoglutarate + L-glutamine zwitterion <-> NAD(+) + 2 L-glutamate | intracellular | 1.4.1.14 | XCC0031 or XCC0032 or XCC2365 or XCC1388 or XCC1432 | -
MNXR32818_i: L-glutamate:NAD+ oxidoreductase (deaminating) | H2O + NAD(+) + L-glutamate <-> H(+) + NADH(2-) + NH4(+) + 2-oxoglutarate | intracellular | 1.4.1.2, 1.4.1.3, 1.4.1.4 | XCC2365 or XCC0031 or XCC0032 | -
MNXR33333_i: L-Glutamate:NADP+ oxidoreductase (deaminating) | H2O + NADP(+) + L-glutamate <-> H(+) + NH4(+) + 2-oxoglutarate + NADPH | intracellular | 1.4.1.13, 1.4.1.2, 1.4.1.3, 1.4.1.4 | XCC0031 or XCC0032 or XCC2365 or MetaCyc_GIXZ_31_MONOMER or MetaCyc_GIXZ_32_MONOMER | -
MNXR55793_i: NIRBD-RXN.c | 5 H(+) + 3 NADH(2-) + nitrite <-> NH4(+) + 2 H2O + 3 NAD(+) | intracellular | 1.6.6.-, 1.7.1.4 | XCC2007 or XCC2008 | -
MNXR10236_i: nitrite:NAD+ oxidoreductase | H(+) + NADH(2-) + nitrate <-> nitrite + H2O + NAD(+) | intracellular | 1.17.3.2, 1.7.1.1, 1.7.1.2 | XCC2009 | -
MNXR56726_i: nitrite:acceptor oxidoreductase | nitrite + H2O + an oxidized electron acceptor <-> nitrate + AH2 | intracellular | 1.7.99.4 | XCC2009 or MetaCyc_GIXZ_2007_MONOMER | -
MNXR7602_i: nitrite:ferredoxin oxidoreductase | nitrite + 2 oxidized ferredoxin + H2O <-> 2 reduced ferredoxin + nitrate | intracellular | 1.7.7.2 | XCC2009 or MetaCyc_GIXZ_2007_MONOMER | -
MNXR56716_i: Ammonia:ferredoxin oxidoreductase | 7 H(+) + nitrite + 6 reduced ferredoxin <-> NH4(+) + 6 oxidized ferredoxin + 2 H2O | intracellular | 1.7.7.1 | XCC2007 or XCC2008 | -
MNXR55794_i: Nitrite reductase (NAD(P)H) | 5 H(+) + nitrite + 3 NADPH <-> NH4(+) + 2 H2O + 3 NADP(+) | intracellular | 1.7.1.4 | XCC2007 or XCC2008 or MetaCyc_GIXZ_2005_MONOMER | -
MNXR6576_i: nitrite:NADP+ oxidoreductase | H(+) + nitrate + NADPH <-> nitrite + H2O + NADP(+) | intracellular | 1.7.1.1, 1.7.1.2, 1.7.1.3 | XCC2009 or MetaCyc_GIXZ_2007_MONOMER | -
MNXR59104_i: ethylnitronate:oxygen 2-oxidoreductase (nitrite-forming) | H(+) + nitrite + H2O + flavin mononucleotide + acetaldehyde <-> FMNH2 + nitroethane + dioxygen | intracellular | 1.13.12.16 | XCC1197 | -
MNXR16264_i: ammonia:ferricytochrome-c oxidoreductase | 6 H(+) + nitrite + 6 ferrocytochrome c <-> NH4(+) + 2 H2O + 6 ferricytochrome c | intracellular | 1.7.2.2 | XCC2007 or XCC2008 | -
MNXR14622_i: Nitrile aminohydrolase | 2 H2O + a nitrile <-> NH4(+) + fatty acid anion | intracellular | 3.5.5.1, 3.5.5.2, 3.5.5.5, 3.5.5.7 | MetaCyc_GIXZ_2686_MONOMER | -
MNXR2856_i: carbonate hydro-lyase (carbon-dioxide-forming) | H(+) + bicarbonate <-> CO(2) + H2O | intracellular | 1.6.5.4, 4.2.1.1 | XCC1419 or XCC1530 or XCC1556 or XCC3991 or MetaCyc_GIXZ_1417_MONOMER or MetaCyc_GIXZ_1528_MONOMER or MetaCyc_GIXZ_1554_MONOMER | -